1,6-Anhydro-N-acetylmuramic Acid Recycling (SMP0712633)

Organism: Nitrosospira multiformis ATCC 25196
Category: Metabolite Pathway / Metabolic
Propagated by homology from SMP0002076

Summary:
Most bacteria, including Escherichia coli, are composed of murein which protects and stabilizes the cell wall. Over half of the murein is broken down by Escherichia coli and recycled for the next generation. The main muropeptide is GlcNAc-anhydro-N-acetylmuramic acid (anhMurNAc)-l-Ala-γ-d-Glu-meso-Dap-d-Ala which enters the cytoplasm by AmpG protein. The peptide is then released from the muropeptide. 1,6-Anhydro-N-acetylmuramic acid (anhMurNAc) is recycled by its conversion to N-acetylglucosamine-phosphate (GlcNAc-P). The sugar is phosphorylated by anhydro-N-acetylmuramic acid kinase (AnmK) to produce MurNAc-P. Etherase cleaves MurNAc-P to produce N-acetyl-D-glucosamine 6-phosphate. The product can undergo further degradation or be recycled into peptidoglycan monomers. The pathway's final product is a peptidoglycan biosynthesis precursor, UDP-N-acetyl-α-D-muramate. The enzyme muropeptide ligase (mpl), attaches the recovered Ala-Glu-DAP tripeptide to the precursor UDP-N-acetyl-α-D-muramate to return to the peptide to the peptidoglycan biosynthetic pathway to synthesize the cell wall.